glycine cleavage in an organism or community that the file does not name
Subsystem of bin_022 (David-Lee86/min-com-choc), a genome-scale metabolic model of an organism or community that the file does not name. It holds 3 reactions and 6 genes.

- a [glycine-cleavage complex H protein] N6-aminomethyldihydrolipoyl-L-lysine + a tetrahydrofolate <=> a [glycine-cleavage complex H protein] N6-dihydrolipoyl-L-lysine + a 5,10-methylenetetrahydrofolate + ammonium in the cytosol. S-aminomethyldihydrolipoylprotein:(6S)-tetrahydrofolate aminomethyltransferase (ammonia-forming), encoded by (bin_022_contig33_59282_59848_-) or (bin_022_contig33_59874_60170_-) or (bin_022_contig33_59023_59316_-).
- a [glycine-cleavage complex H protein] N6-dihydrolipoyl-L-lysine + NAD+ <=> a [glycine-cleavage complex H protein] N6-[(R)-lipoyl]-L-lysine + NADH + H+ in the cytosol. RXN-8629, encoded by bin_022_contig102_22247_23326_-.
- glycine + a [glycine-cleavage complex H protein] N6-[(R)-lipoyl]-L-lysine + H+ <=> a [glycine-cleavage complex H protein] N6-aminomethyldihydrolipoyl-L-lysine + CO2 in the cytosol. P-protein, encoded by (bin_022_contig33_57826_58548_-) or (bin_022_contig33_55692_57845_-).